Mada85 (Talon-Jost/SynCom): drosopterin and aurodrosopterin biosynthesis
Organism: an organism or community that the file does not name
5 reactions and 1 gene.

- H2O + GTP => 2 H+ + Formate + 7,8-Dihydroneopterin 3'-triphosphate in the cytosol. GTP 7,8-8,9-dihydrolase (EC 3.5.4.16), encoded by gnl_DSMZ_unitig_0_quiver_consensus_2708316_2707771.
- H2O + Formamidopyrimidine nucleoside triphosphate <=> H+ + Formate + 2,5-Diaminopyrimidine nucleoside triphosphate in the cytosol. formamidopyrimidine nucleoside triphosphate amidohydrolase (EC 3.5.4.16), encoded by gnl_DSMZ_unitig_0_quiver_consensus_2708316_2707771.
- 2,5-Diaminopyrimidine nucleoside triphosphate <=> 2,5-Diamino-6-(5'-triphosphoryl-3',4'-trihydroxy-2'-oxopentyl)- amino-4-oxopyrimidine in the cytosol. 2,5-Diaminopyrimidine nucleoside triphosphate mutase (EC 3.5.4.16), encoded by gnl_DSMZ_unitig_0_quiver_consensus_2708316_2707771.
- 2,5-Diamino-6-(5'-triphosphoryl-3',4'-trihydroxy-2'-oxopentyl)- amino-4-oxopyrimidine => H2O + 7,8-Dihydroneopterin 3'-triphosphate in the cytosol. 2-Amino-4-hydroxy-6-(erythro-1,2,3-trihydroxypropyl) dihydropteridine triphosphate hydrolase (EC 3.5.4.16), encoded by gnl_DSMZ_unitig_0_quiver_consensus_2708316_2707771.
- H2O + GTP => H+ + Formamidopyrimidine nucleoside triphosphate in the cytosol. GTP 8,9-hydrolase (EC 3.5.4.16), encoded by gnl_DSMZ_unitig_0_quiver_consensus_2708316_2707771.